One subsystem of AGORA2 Staphylococcus aureus M0250, a genome-scale metabolic model of Staphylococcus aureus M0250, version 2.01: 7 reactions and 10 genes.

- 1-Pyrroline-5-carboxylate + 2 H2O + NAD+ => L-glutamate + H+ + NADH in the cytosol. 1-pyrroline-5-carboxylate dehydrogenase (EC 1.5.1.12), encoded by UGK_RS08145.
- ATP + L-glutamate + Ammonium => ADP + L-glutamine + H+ + phosphate in the cytosol. Glutamine Synthetase (EC 6.3.1.2), encoded by 1158518.3.2194_18.peg.
- 2 L-glutamate + NADP+ <=> 2-Oxoglutarate + L-glutamine + H+ + NADPH in the cytosol. L-Glutamate:NADP+ oxidoreductase (transaminating) (EC 1.4.1.13), encoded by (UGK_RS18125 or UGK_RS18130) and UGK_RS11060.
- 2-Oxoglutarate + D-alanine <=> D-Glutamate + Pyruvate in the cytosol. D-alanine transaminase (EC 2.6.1.21), encoded by UGK_RS04130.
- D-Glutamate <=> L-glutamate in the cytosol. glutamate racemase (EC 5.1.1.3), encoded by 1158518.3.2029.peg.
- 2-Oxoglutarate + L-glutamine + H+ + NADH => 2 L-glutamate + NAD+ in the cytosol. glutamate synthase (NADH2) (EC 1.4.1.13), encoded by 1158518.3.1380_1.peg or 1158518.3.1381_1.peg or 1158518.3.1382_2.peg.
- L-Glutamate 5-semialdehyde + H2O + NAD+ => L-glutamate + 2 H+ + NADH in the cytosol. 1-pyrroline-5-carboxylate dehydrogenase (EC 1.5.1.12), encoded by UGK_RS08145.

Genes: UGK_RS04130, 1158518.3.2194_18.peg, UGK_RS18125, UGK_RS18130, UGK_RS11060, 1158518.3.2029.peg, 1158518.3.1380_1.peg, 1158518.3.1381_1.peg, 1158518.3.1382_2.peg, UGK_RS08145

Subsystem: Glutamate metabolism